A KEGG organism pathway
Organism: Novosphingobium aromaticivorans (Prokaryotes > Bacteria > Alphaproteobacteria > Novosphingobium) (part 2 of 3)
Projected from a reference pathway through KEGG orthologs, so not all of it need apply to this organism.

Reaction sequence 18
8. 5-Methoxy-2-methyl-3-(all-trans-polyprenyl)benzene-1,4-diol <=> 3-Demethylubiquinol. 5-Methoxy-2-methyl-3-(all-trans-polyprenyl)benzene-1,4-diol + Reduced acceptor + Oxygen <=> 3-Demethylubiquinol + Acceptor + H2O (R12067, EC 1.14.99.60). Catalysed by 3-demethoxyubiquinol 3-hydroxylase: Saro_0053.
9. 3-Demethylubiquinol <=> Ubiquinol. S-Adenosyl-L-methionine + 3-Demethylubiquinol <=> S-Adenosyl-L-homocysteine + Ubiquinol (R12657, EC 2.1.1.64). Catalysed by 2-polyprenyl-6-hydroxyphenyl methylase / 3-demethylubiquinone-9 3-methyltransferase: Saro_3303.

Reaction sequence 19 (genes listed for only part of it)
1. L-Glutamyl-tRNA(Glu) <=> (S)-4-Amino-5-oxopentanoate. Reaction R04109. No gene is listed for this step.
2. (S)-4-Amino-5-oxopentanoate <=> 5-Aminolevulinate. Reaction R02272 (Saro_0248), as in step 3 of reaction sequence 14.
3. 5-Aminolevulinate <=> Porphobilinogen. Reaction R00036 (Saro_0073), as in step 4 of reaction sequence 14.
4. Porphobilinogen <=> Hydroxymethylbilane. Reaction R00084 (Saro_2786), as in step 5 of reaction sequence 14.
5. Hydroxymethylbilane <=> Uroporphyrinogen III. Reaction R03165 (Saro_2787), as in step 6 of reaction sequence 14.
6. Uroporphyrinogen III <=> Precorrin 2. 2 S-Adenosyl-L-methionine + Uroporphyrinogen III <=> 2 S-Adenosyl-L-homocysteine + Precorrin 2 (R03194, EC 2.1.1.107). Catalysed by uroporphyrin-III C-methyltransferase / precorrin-2 dehydrogenase / sirohydrochlorin ferrochelatase: Saro_2674; uroporphyrin-III C-methyltransferase: Saro_2556, Saro_2965.
7. Precorrin 2 <=> Sirohydrochlorin. Precorrin 2 + NAD+ <=> Sirohydrochlorin + NADH + H+ (R03947, EC 1.3.1.76). Catalysed by uroporphyrin-III C-methyltransferase / precorrin-2 dehydrogenase / sirohydrochlorin ferrochelatase: Saro_2674.
8. Sirohydrochlorin <=> Siroheme. Siroheme + 2 H+ <=> Fe2+ + Sirohydrochlorin (R02864, EC 4.99.1.4). Catalysed by uroporphyrin-III C-methyltransferase / precorrin-2 dehydrogenase / sirohydrochlorin ferrochelatase: Saro_2674.

Reaction sequence 20 (genes listed for only part of it)
1. Ammonia <=> L-Glutamine. ATP + L-Glutamate + Ammonia <=> ADP + Orthophosphate + L-Glutamine (R00253, EC 6.3.1.2). Catalysed by glutamine synthetase: Saro_1108, Saro_2609.
2. L-Glutamine <=> Carbamoyl phosphate. 2 ATP + L-Glutamine + HCO3- + H2O <=> 2 ADP + Orthophosphate + L-Glutamate + Carbamoyl phosphate (R00575, EC 6.3.5.5). Catalysed by carbamoyl-phosphate synthase large subunit: Saro_2230; carbamoyl-phosphate synthase small subunit: Saro_2231.
3. Carbamoyl phosphate <=> L-Citrulline. Carbamoyl phosphate + L-Ornithine <=> Orthophosphate + L-Citrulline (R01398, EC 2.1.3.3). Catalysed by ornithine carbamoyltransferase: Saro_3140.
4. L-Citrulline <=> N-(L-Arginino)succinate. ATP + L-Citrulline + L-Aspartate <=> AMP + Diphosphate + N-(L-Arginino)succinate (R01954, EC 6.3.4.5). Catalysed by argininosuccinate synthase: Saro_1195.
5. N-(L-Arginino)succinate <=> L-Arginine. N-(L-Arginino)succinate <=> Fumarate + L-Arginine (R01086, EC 4.3.2.1). Catalysed by argininosuccinate lyase: Saro_2677.
6. L-Arginine <=> CO2 + Ammonia. Reaction R13308. No gene is listed for this step.

Reaction sequence 21 (genes listed for only part of it)
1. L-Valine <=> 3-Methyl-2-oxobutanoic acid. Reaction R01214 (Saro_2671), as in step 5 of reaction sequence 1.
2. 3-Methyl-2-oxobutanoic acid <=> 2-Dehydropantoate. 5,10-Methylenetetrahydrofolate + 3-Methyl-2-oxobutanoic acid + H2O <=> Tetrahydrofolate + 2-Dehydropantoate (R01226, EC 2.1.2.11). Catalysed by 3-methyl-2-oxobutanoate hydroxymethyltransferase: Saro_2043.
3. 2-Dehydropantoate <=> (R)-Pantoate. (R)-Pantoate + NADP+ <=> 2-Dehydropantoate + NADPH + H+ (R02472, EC 1.1.1.169). Catalysed by 2-dehydropantoate 2-reductase: Saro_1677, Saro_3892, Saro_3896.
4. New starting compound: L-Aspartate <=> beta-Alanine. Reaction R00489. No gene is listed for this step.
5. (R)-Pantoate + beta-Alanine <=> Pantothenate. ATP + (R)-Pantoate + beta-Alanine <=> AMP + Diphosphate + Pantothenate (R02473, EC 6.3.2.1). Catalysed by pantoate--beta-alanine ligase: Saro_3319.

Reaction sequence 22 (genes listed for only part of it)
1. D-Glucose 1-phosphate <=> ADP-glucose. ATP + D-Glucose 1-phosphate <=> Diphosphate + ADP-glucose (R00948, EC 2.7.7.27). Catalysed by glucose-1-phosphate adenylyltransferase: Saro_1657.
2. ADP-glucose <=> Amylose. ADP-glucose + Amylose <=> ADP + Amylose (R02421, EC 2.4.1.21). Catalysed by starch synthase: Saro_1656.
3. Amylose <=> Starch (R02110, EC 2.4.1.18). Catalysed by 1,4-alpha-glucan branching enzyme: Saro_1658.
4. Starch <=> Maltodextrin. Reaction R11261. No gene is listed for this step.
5. Maltodextrin <=> 1-alpha-D-[(1->4)-alpha-D-Glucosyl](n-1)-alpha-D-glucopyranoside. Reaction R01824. No gene is listed for this step.
6. 1-alpha-D-[(1->4)-alpha-D-Glucosyl](n-1)-alpha-D-glucopyranoside <=> alpha,alpha-Trehalose. Reaction R11256. No gene is listed for this step.

Reaction sequence 23 (genes listed for only part of it)
1. Dimethylallyl diphosphate + Isopentenyl diphosphate <=> Geranyl diphosphate. Dimethylallyl diphosphate + Isopentenyl diphosphate <=> Diphosphate + Geranyl diphosphate (R01658, EC 2.5.1.1). Catalysed by farnesyl diphosphate synthase: Saro_2253.
2. Geranyl diphosphate + Isopentenyl diphosphate <=> trans,trans-Farnesyl diphosphate. Geranyl diphosphate + Isopentenyl diphosphate <=> Diphosphate + trans,trans-Farnesyl diphosphate (R02003, EC 2.5.1.10). Catalysed by farnesyl diphosphate synthase: Saro_2253.
3. trans,trans-Farnesyl diphosphate + Isopentenyl diphosphate <=> Geranylgeranyl diphosphate. Reaction R02061. No gene is listed for this step.

Reaction sequence 24 (genes listed for only part of it)
1. Lycopene <=> delta-Carotene. Reaction R06963. No gene is listed for this step.
2. delta-Carotene <=> alpha-Carotene (R06962, EC 5.5.1.19). Catalysed by lycopene beta-cyclase: Saro_1817.
3. alpha-Carotene <=> Zeinoxanthin. alpha-Carotene + 2 Reduced ferredoxin + H+ + Oxygen <=> Zeinoxanthin + 2 Oxidized ferredoxin + H2O (R07530, EC 1.14.15.24). Catalysed by beta-carotene 3-hydroxylase: Saro_1168.
4. Zeinoxanthin <=> Lutein. Reaction R07531. No gene is listed for this step.

Further reactions
Obtusifoliol <=> 4alpha-Methyl-5alpha-ergosta-8,14,24(28)-trien-3beta-ol. Obtusifoliol + 3 [Reduced NADPH---hemoprotein reductase] + 3 Oxygen <=> 4alpha-Methyl-5alpha-ergosta-8,14,24(28)-trien-3beta-ol + Formate + 3 [Oxidized NADPH---hemoprotein reductase] + 4 H2O (R05731, EC 1.14.14.154). Catalysed by sterol 14alpha-demethylase: Saro_3659.
Delta7-Avenasterol <=> 5-Dehydroavenasterol. Delta7-Avenasterol + 2 Ferrocytochrome b5 + Oxygen + 2 H+ <=> 5-Dehydroavenasterol + 2 Ferricytochrome b5 + 2 H2O (R07486, EC 1.14.19.20). Catalysed by Delta7-sterol 5-desaturase: Saro_0236.
Episterol <=> 5-Dehydroepisterol. Episterol + 2 Ferrocytochrome b5 + Oxygen + 2 H+ <=> 5-Dehydroepisterol + 2 Ferricytochrome b5 + 2 H2O (R07491, EC 1.14.19.20). Catalysed by Delta7-sterol 5-desaturase: Saro_0236.
Lanosterol <=> 4,4-Dimethyl-5alpha-cholesta-8,14,24-trien-3beta-ol. Lanosterol + 3 [Reduced NADPH---hemoprotein reductase] + 3 Oxygen <=> 4,4-Dimethyl-5alpha-cholesta-8,14,24-trien-3beta-ol + Formate + 3 [Oxidized NADPH---hemoprotein reductase] + 4 H2O (R05640, EC 1.14.14.154). Catalysed by sterol 14alpha-demethylase: Saro_3659.
Acetyl-CoA <=> Acetoacetyl-CoA. 2 Acetyl-CoA <=> CoA + Acetoacetyl-CoA (R00238, EC 2.3.1.9). Catalysed by acetyl-CoA C-acetyltransferase: Saro_0809, Saro_0867, Saro_1069, Saro_1222, Saro_2306, Saro_2349, Saro_2502, Saro_3758, Saro_3766.
trans-Anhydromevalonate 5-phosphate <=> Isopentenyl phosphate. trans-Anhydromevalonate 5-phosphate <=> Isopentenyl phosphate + CO2 (R12895, EC 4.1.1.126). Catalysed by flavin prenyltransferase: Saro_3873.
5-Methylphenazine-1-carboxylate <=> Pyocyanine. 5-Methylphenazine-1-carboxylate + NADH + Oxygen <=> Pyocyanine + NAD+ + CO2 + H2O (R11346, EC 1.14.13.218). Catalysed by 5-methylphenazine-1-carboxylate 1-monooxygenase: Saro_2238.
1,4-Dihydroxy-2-naphthoyl-CoA <=> 1,4-Dihydroxy-2-naphthoate. 1,4-Dihydroxy-2-naphthoyl-CoA + H2O <=> 1,4-Dihydroxy-2-naphthoate + CoA (R07262, EC 3.1.2.28). Catalysed by 1,4-dihydroxy-2-naphthoyl-CoA hydrolase: Saro_2347.
2-Phosphoglycolate <=> Glycolate. 2-Phosphoglycolate + H2O <=> Glycolate + Orthophosphate (R01334, EC 3.1.3.18). Catalysed by phosphoglycolate phosphatase: Saro_1198, Saro_2839.
Hydrogen peroxide <=> Oxygen. 2 Hydrogen peroxide <=> Oxygen + 2 H2O (R00009, EC 1.11.1.6). Catalysed by catalase: Saro_3563.
Glycine <=> L-Serine. 5,10-Methylenetetrahydrofolate + Glycine + H2O <=> Tetrahydrofolate + L-Serine (R00945, EC 2.1.2.1). Catalysed by glycine hydroxymethyltransferase: Saro_2240.
Hydroxypyruvate <=> D-Glycerate. D-Glycerate + NAD+ <=> Hydroxypyruvate + NADH + H+ (R01388, EC 1.1.1.26, 1.1.1.81). Catalysed by glyoxylate reductase: Saro_2308; glyoxylate/hydroxypyruvate reductase: Saro_2948.
Hydroxypyruvate <=> D-Glycerate. D-Glycerate + NADP+ <=> Hydroxypyruvate + NADPH + H+ (R01392, EC 1.1.1.79, 1.1.1.81). Catalysed by glyoxylate/hydroxypyruvate reductase: Saro_2948.
Glycine <=> Ammonia. Glycine + Tetrahydrofolate + NAD+ <=> 5,10-Methylenetetrahydrofolate + Ammonia + CO2 + NADH + H+ (R01221, EC 1.4.1.27). Catalysed by glycine cleavage system P protein (glycine dehydrogenase) subunit 1: Saro_1852; glycine cleavage system P protein (glycine dehydrogenase) subunit 2: Saro_1853; dihydrolipoyl dehydrogenase: Saro_1178, Saro_1945; glycine cleavage system T protein (aminomethyltransferase): Saro_1850; glycine cleavage system H protein: Saro_1851.
Demethylmenaquinol <=> Menaquinol. Demethylmenaquinol + S-Adenosyl-L-methionine <=> Menaquinol + S-Adenosyl-L-homocysteine (R09736, EC 2.1.1.163). Catalysed by demethylmenaquinone methyltransferase / 2-methoxy-6-polyprenyl-1,4-benzoquinol methylase: Saro_0595.
D-Fructose 6-phosphate <=> D-Mannose 6-phosphate. D-Mannose 6-phosphate <=> D-Fructose 6-phosphate (R00772, EC 5.3.1.8). Catalysed by mannose-6-phosphate isomerase: Saro_0743.
D-Mannose 6-phosphate <=> D-Mannose 1-phosphate (R01818, EC 5.4.2.8). Catalysed by phosphomannomutase: Saro_3316, Saro_3790.
D-Mannose 1-phosphate <=> GDP-mannose. GTP + D-Mannose 1-phosphate <=> Diphosphate + GDP-mannose (R00885, EC 2.7.7.13). Catalysed by mannose-1-phosphate guanylyltransferase: Saro_0742.
L-Galactose <=> L-Galactono-1,4-lactone. L-Galactose + NAD+ <=> L-Galactono-1,4-lactone + NADH + H+ (R07675, EC 1.1.1.122). Catalysed by D-threo-aldose 1-dehydrogenase: Saro_2433.
Glycine <=> 5-Aminolevulinate. Succinyl-CoA + Glycine <=> 5-Aminolevulinate + CoA + CO2 (R00830, EC 2.3.1.37). Catalysed by 5-aminolevulinate synthase: Saro_1797.
Anthraniloyl-CoA <=> 2-Methylquinolin-4-ol. Anthraniloyl-CoA + 2 Malonyl-CoA <=> 2-Methylquinolin-4-ol + 3 CO2 + 3 CoA (R12049, EC 2.3.1.-). Catalysed by acyl carrier protein: Saro_1339, Saro_2340, Saro_3110.
Indoleglycerol phosphate <=> Indole. Indoleglycerol phosphate <=> Indole + D-Glyceraldehyde 3-phosphate (R02340, EC 4.2.1.20). Catalysed by tryptophan synthase alpha chain: Saro_1301; tryptophan synthase beta chain: Saro_1302.
L-Methionine <=> S-Adenosyl-L-methionine. Orthophosphate + Diphosphate + S-Adenosyl-L-methionine <=> ATP + L-Methionine + H2O (R00177, EC 2.5.1.6). Catalysed by S-adenosylmethionine synthetase: Saro_0284.
L-Tryptophan <=> 7-Chloro-L-tryptophan. L-Tryptophan + FADH2 + Cl- + Oxygen + H+ <=> 7-Chloro-L-tryptophan + FAD + 2 H2O (R09570, EC 1.14.19.9). Catalysed by tryptophan 7-halogenase: Saro_1604, Saro_1607, Saro_1882, Saro_1889.
Canthaxanthin <=> Phoenicoxanthin. Canthaxanthin + 2 Reduced ferredoxin + H+ + Oxygen <=> Phoenicoxanthin + 2 Oxidized ferredoxin + H2O (R07568, EC 1.14.15.24). Catalysed by beta-carotene 3-hydroxylase: Saro_1168.
Phoenicoxanthin <=> Astaxanthin. Phoenicoxanthin + 2 Reduced ferredoxin + H+ + Oxygen <=> Astaxanthin + 2 Oxidized ferredoxin + H2O (R07572, EC 1.14.15.24). Catalysed by beta-carotene 3-hydroxylase: Saro_1168.
L-Arogenate <=> L-Phenylalanine. L-Arogenate <=> L-Phenylalanine + H2O + CO2 (R00691, EC 4.2.1.51). Catalysed by prephenate dehydratase: Saro_0467.
3-Dehydroshikimate <=> 3,4-Dihydroxybenzoate. 3-Dehydroshikimate <=> 3,4-Dihydroxybenzoate + H2O (R01627, EC 4.2.1.118). Catalysed by 3-dehydroshikimate dehydratase: Saro_1586.
L-Glutamate + L-Cysteine => gamma-L-Glutamyl-L-cysteine. ATP + L-Glutamate + L-Cysteine <=> ADP + Orthophosphate + gamma-L-Glutamyl-L-cysteine (R00894, EC 6.3.2.2). Catalysed by glutamate---cysteine ligase: Saro_0949.
trans,trans-Farnesyl diphosphate <=> di-trans,poly-cis-Undecaprenyl diphosphate. trans,trans-Farnesyl diphosphate + 8 Isopentenyl diphosphate <=> di-trans,poly-cis-Undecaprenyl diphosphate + 8 Diphosphate (R06447, EC 2.5.1.31). Catalysed by undecaprenyl diphosphate synthase: Saro_1373.
trans,trans-Farnesyl diphosphate <=> all-trans-Octaprenyl diphosphate. trans,trans-Farnesyl diphosphate + 5 Isopentenyl diphosphate <=> all-trans-Octaprenyl diphosphate + 5 Diphosphate (R09248, EC 2.5.1.90). Catalysed by octaprenyl-diphosphate synthase: Saro_1353.
Lanosterol <=> 4,4-Dimethyl-5alpha-cholesta-8,14,24-trien-3beta-ol. Lanosterol + 6 Reduced ferredoxin + 6 H+ + 3 Oxygen <=> 4,4-Dimethyl-5alpha-cholesta-8,14,24-trien-3beta-ol + Formate + 6 Oxidized ferredoxin + 4 H2O (R12323, EC 1.14.15.36). Catalysed by sterol 14alpha-demethylase: Saro_3659.
Acyl-carrier protein + Malonyl-CoA <=> Malonyl-[acyl-carrier protein]. Malonyl-CoA + Acyl-carrier protein <=> CoA + Malonyl-[acyl-carrier protein] (R01626, EC 2.3.1.39). Catalysed by [acyl-carrier-protein] S-malonyltransferase: Saro_1046, Saro_1427.
Acetyl-CoA <=> Malonyl-CoA. ATP + Acetyl-CoA + HCO3- <=> ADP + Orthophosphate + Malonyl-CoA (R00742, EC 6.4.1.2). Catalysed by acetyl-CoA carboxylase, biotin carboxylase subunit: Saro_1860, Saro_2079; acetyl-CoA carboxylase carboxyl transferase subunit alpha: Saro_1903; acetyl-CoA carboxylase carboxyl transferase subunit beta: Saro_1300; acetyl-CoA carboxylase biotin carboxyl carrier protein: Saro_1861, Saro_2078.
Acetaldehyde <=> Acetate. Acetaldehyde + NAD+ + H2O <=> Acetate + NADH + H+ (R00710, EC 1.2.1.3). Catalysed by aldehyde dehydrogenase (NAD+): Saro_1104, Saro_1197, Saro_2599, Saro_2801, Saro_2938, Saro_3700.
Acetate <=> Acetyl-CoA. ATP + Acetate + CoA <=> AMP + Diphosphate + Acetyl-CoA (R00235, EC 6.2.1.1). Catalysed by acetyl-CoA synthetase: Saro_2625.
cis-beta-D-Glucosyl-2-hydroxycinnamate <=> cis-2-Hydroxycinnamate. cis-beta-D-Glucosyl-2-hydroxycinnamate + H2O <=> cis-2-Hydroxycinnamate + D-Glucose (R04998, EC 3.2.1.21). Catalysed by beta-glucosidase: Saro_1611, Saro_1719, Saro_1729, Saro_2419; beta-glucosidase: Saro_0542, Saro_0789.
Acetaldehyde <=> Acetate. Acetaldehyde + NADP+ + H2O <=> Acetate + NADPH + H+ (R00711, EC 1.2.1.-). Catalysed by aldehyde dehydrogenase: Saro_3848.
Malonyl-CoA <=> Dodecanoyl-[acyl-carrier protein]. Malonyl-CoA + Acetyl-CoA <=> Dodecanoyl-[acyl-carrier protein] (R11671). Catalysed by 3-oxoacyl-[acyl-carrier protein] reductase: Saro_1428, Saro_1564, Saro_2510, Saro_3608, Saro_3638, Saro_3763, Saro_3776, Saro_3807; enoyl-[acyl-carrier protein] reductase I: Saro_0051; [acyl-carrier-protein] S-malonyltransferase: Saro_1046, Saro_1427.
L-Aspartate <=> Oxaloacetate. L-Aspartate + 2-Oxoglutarate <=> Oxaloacetate + L-Glutamate (R00355, EC 2.6.1.1). Catalysed by aspartate aminotransferase: Saro_0446.
Oxaloacetate <=> Phosphoenolpyruvate. ATP + Oxaloacetate <=> ADP + Phosphoenolpyruvate + CO2 (R00341, EC 4.1.1.49). Catalysed by phosphoenolpyruvate carboxykinase (ATP): Saro_2908.
Pyruvate <=> Phosphoenolpyruvate. ATP + Pyruvate <=> ADP + Phosphoenolpyruvate (R00200, EC 2.7.1.40). Catalysed by pyruvate kinase: Saro_0432.
Pyruvate <=> Acetyl-CoA. Pyruvate + CoA + NAD+ <=> Acetyl-CoA + CO2 + NADH + H+ (R00209, EC 1.2.1.104). Catalysed by pyruvate dehydrogenase E1 component subunit alpha: Saro_1908; pyruvate dehydrogenase E1 component subunit beta: Saro_1909; dihydrolipoyl dehydrogenase: Saro_1178, Saro_1945; pyruvate dehydrogenase E2 component (dihydrolipoyllysine-residue acetyltransferase): Saro_1946, Saro_3560.
Pyruvate <=> Acetyl-CoA. 2 Reduced ferredoxin + Acetyl-CoA + CO2 + 2 H+ <=> 2 Oxidized ferredoxin + Pyruvate + CoA (R01196, EC 1.2.7.11). Catalysed by 2-oxoglutarate/2-oxoacid ferredoxin oxidoreductase subunit alpha: Saro_1757; 2-oxoglutarate/2-oxoacid ferredoxin oxidoreductase subunit beta: Saro_1758.
4-Coumarate <=> 4-Hydroxystyrene. 4-Coumarate <=> 4-Hydroxystyrene + CO2 (R02952, EC 4.1.1.102). Catalysed by flavin prenyltransferase: Saro_3873.
Feruloyl-CoA <=> 4-Hydroxy-3-methoxyphenyl-beta-hydroxypropanoyl-CoA. Feruloyl-CoA + H2O <=> 4-Hydroxy-3-methoxyphenyl-beta-hydroxypropanoyl-CoA (R05772, EC 4.1.2.61). Catalysed by feruloyl-CoA hydratase/lyase: Saro_1669.
4-Hydroxy-3-methoxyphenyl-beta-hydroxypropanoyl-CoA <=> 4-Hydroxy-3-methoxy-benzaldehyde. 4-Hydroxy-3-methoxyphenyl-beta-hydroxypropanoyl-CoA <=> 4-Hydroxy-3-methoxy-benzaldehyde + Acetyl-CoA (R05773, EC 4.1.2.61). Catalysed by feruloyl-CoA hydratase/lyase: Saro_1669.
Sinapyl alcohol <=> Syringyl lignin (R03919, EC 1.11.1.21). Catalysed by catalase-peroxidase: Saro_2909.
(S)-4-Hydroxymandelate <=> 4-Hydroxyphenylglyoxylate. (S)-4-Hydroxymandelate + Oxygen <=> 4-Hydroxyphenylglyoxylate + Hydrogen peroxide (R06633, EC 1.1.3.46). Catalysed by 4-hydroxymandelate oxidase: Saro_0774.
L-Tyrosine <=> 3-(4-Hydroxyphenyl)pyruvate. L-Tyrosine + 2-Oxoglutarate <=> 3-(4-Hydroxyphenyl)pyruvate + L-Glutamate (R00734, EC 2.6.1.1, 2.6.1.57, 2.6.1.9). Catalysed by aspartate aminotransferase: Saro_0446; histidinol-phosphate aminotransferase: Saro_0695; aromatic-amino-acid transaminase: Saro_0792.
Coniferyl alcohol <=> Guaiacyl lignin (R02596, EC 1.11.1.21). Catalysed by catalase-peroxidase: Saro_2909.
4-Coumaryl alcohol <=> p-Hydroxyphenyl lignin (R04007, EC 1.11.1.21). Catalysed by catalase-peroxidase: Saro_2909.
all-trans-Neurosporene <=> beta-Zeacarotene (R04801, EC 5.5.1.19). Catalysed by lycopene beta-cyclase: Saro_1817.
Dimethylallyl diphosphate <=> tRNA containing 6-isopentenyladenosine. Dimethylallyl diphosphate + tRNA adenine <=> Diphosphate + tRNA containing 6-isopentenyladenosine (R01122, EC 2.5.1.75). Catalysed by tRNA dimethylallyltransferase: Saro_2260.
Dimethylallyl diphosphate <=> 1-Hydroxy-2-methyl-2-butenyl 4-diphosphate. Dimethylallyl diphosphate + 2 Oxidized ferredoxin + H2O <=> 1-Hydroxy-2-methyl-2-butenyl 4-diphosphate + 2 Reduced ferredoxin + 2 H+ (R08210, EC 1.17.7.4). Catalysed by 4-hydroxy-3-methylbut-2-en-1-yl diphosphate reductase: Saro_1087.
Menaquinone <=> Menaquinol. Menaquinone + H+ + NADH <=> Menaquinol + NAD+ (R02964, EC 1.6.5.2). Catalysed by NAD(P)H dehydrogenase (quinone): Saro_2808.
Phenazine-1-carboxylate <=> 1-Hydroxyphenazine. Phenazine-1-carboxylate + NADH + Oxygen + H+ <=> 1-Hydroxyphenazine + NAD+ + CO2 + H2O (R11578, EC 1.14.13.218). Catalysed by 5-methylphenazine-1-carboxylate 1-monooxygenase: Saro_2238.
Isochorismate <=> Salicylate. Isochorismate <=> Salicylate + Pyruvate (R06602, EC 4.2.99.21). Catalysed by isochorismate pyruvate lyase: Saro_2244.
Phylloquinol <=> Phylloquinone. Phylloquinone + NADH + H+ <=> Phylloquinol + NAD+ (R03816, EC 1.6.5.2). Catalysed by NAD(P)H dehydrogenase (quinone): Saro_2808.
Diacetyl <=> (S)-Acetoin. Diacetyl + NADH + H+ <=> (S)-Acetoin + NAD+ (R09078, EC 1.1.1.304). Catalysed by meso-butanediol dehydrogenase / (S,S)-butanediol dehydrogenase / diacetyl reductase: Saro_3607, Saro_3738, Saro_3772.
2-Oxoglutarate <=> Succinyl-CoA. 2 Reduced ferredoxin + Succinyl-CoA + CO2 + 2 H+ <=> 2 Oxidized ferredoxin + 2-Oxoglutarate + CoA (R01197, EC 1.2.7.11, 1.2.7.3). Catalysed by 2-oxoglutarate/2-oxoacid ferredoxin oxidoreductase subunit alpha: Saro_1757; 2-oxoglutarate/2-oxoacid ferredoxin oxidoreductase subunit beta: Saro_1758.
2-Oxoglutarate <=> Succinyl-CoA. 2-Oxoglutarate + CoA + NAD+ <=> Succinyl-CoA + CO2 + NADH + H+ (R08549, EC 1.2.1.105). Catalysed by 2-oxoglutarate dehydrogenase E1 component: Saro_1180; dihydrolipoyl dehydrogenase: Saro_1178, Saro_1945; 2-oxoglutarate dehydrogenase E2 component (dihydrolipoamide succinyltransferase): Saro_1179, Saro_3743.
L-Glutamate <=> 2-Oxoglutarate. 2 L-Glutamate + NADP+ <=> L-Glutamine + 2-Oxoglutarate + NADPH + H+ (R00114, EC 1.4.1.13). Catalysed by glutamate synthase (NADPH) large chain: Saro_3176; glutamate synthase (NADPH) small chain: Saro_3175.
L-Glutamate <=> L-Glutamyl 5-phosphate. ATP + L-Glutamate <=> ADP + L-Glutamyl 5-phosphate (R00239, EC 2.7.2.11). Catalysed by glutamate 5-kinase: Saro_1146.
L-Glutamate <=> N-Acetyl-L-glutamate. Acetyl-CoA + L-Glutamate <=> CoA + N-Acetyl-L-glutamate (R00259, EC 2.3.1.1). Catalysed by glutamate N-acetyltransferase / amino-acid N-acetyltransferase: Saro_1993.
N-Acetyl-L-glutamate <=> N-Acetyl-L-glutamate 5-phosphate. ATP + N-Acetyl-L-glutamate <=> ADP + N-Acetyl-L-glutamate 5-phosphate (R02649, EC 2.7.2.8). Catalysed by acetylglutamate kinase: Saro_3297.
Uroporphyrinogen I <=> Coproporphyrinogen I. Uroporphyrinogen I <=> Coproporphyrinogen I + 4 CO2 (R04972, EC 4.1.1.37). Catalysed by uroporphyrinogen decarboxylase: Saro_0118.
Heme <=> Heme O. Heme + H2O + trans,trans-Farnesyl diphosphate <=> Heme O + Diphosphate (R07411, EC 2.5.1.141). Catalysed by heme o synthase: Saro_0915.
Heme O <=> Heme A. Heme O + H2O + 2 Acceptor <=> Heme A + 2 Reduced acceptor (R07412, EC 1.17.99.9). Catalysed by heme a synthase: Saro_3288.
3-Phospho-D-glycerate <=> 3-Phospho-D-glyceroyl phosphate. ATP + 3-Phospho-D-glycerate <=> ADP + 3-Phospho-D-glyceroyl phosphate (R01512, EC 2.7.2.3). Catalysed by phosphoglycerate kinase: Saro_1965.
3-Phospho-D-glycerate <=> 3-Phosphonooxypyruvate. 3-Phospho-D-glycerate + NAD+ <=> 3-Phosphonooxypyruvate + NADH + H+ (R01513, EC 1.1.1.95). Catalysed by D-3-phosphoglycerate dehydrogenase / 2-oxoglutarate reductase: Saro_2680.
L-Serine <=> Pyruvate. L-Serine <=> Pyruvate + Ammonia (R00220, EC 4.3.1.19). Catalysed by threonine dehydratase: Saro_1100.
L-Serine <=> O-Phospho-L-serine. O-Phospho-L-serine + H2O <=> L-Serine + Orthophosphate (R00582, EC 3.1.3.3). Catalysed by phosphoserine phosphatase: Saro_2259.
O-Phospho-L-serine <=> 3-Phosphonooxypyruvate. O-Phospho-L-serine + 2-Oxoglutarate <=> 3-Phosphonooxypyruvate + L-Glutamate (R04173, EC 2.6.1.52). Catalysed by phosphoserine aminotransferase: Saro_2679.
L-Cystathionine <=> L-Homocysteine. L-Cystathionine + H2O <=> L-Homocysteine + Ammonia + Pyruvate (R01286, EC 4.4.1.13). Catalysed by cysteine-S-conjugate beta-lyase: Saro_2554.
L-Homocysteine <=> L-Methionine. 5-Methyltetrahydrofolate + L-Homocysteine <=> Tetrahydrofolate + L-Methionine (R00946, EC 2.1.1.13). Catalysed by 5-methyltetrahydrofolate--homocysteine methyltransferase: Saro_3206, Saro_3207.
2-(2'-Methylthio)ethylmalic acid <=> 3-(2'-Methylthio)ethylmalic acid (R08620, EC 4.2.1.170). Catalysed by 3-isopropylmalate/(R)-2-methylmalate dehydratase large subunit: Saro_1170.
2-Oxo-5-methylthiopentanoic acid <=> Homomethionine. 2-Oxo-5-methylthiopentanoic acid + L-Amino acid <=> Homomethionine + 2-Oxo acid (R08622, EC 2.6.1.-). Catalysed by branched-chain amino acid aminotransferase: Saro_2671.
L-Homocysteine <=> L-Methionine. 5-Methyltetrahydropteroyltri-L-glutamate + L-Homocysteine <=> Tetrahydropteroyltri-L-glutamate + L-Methionine (R04405, EC 2.1.1.14). Catalysed by 5-methyltetrahydropteroyltriglutamate--homocysteine methyltransferase: Saro_2409.
D-Glycerate <=> 2-Phospho-D-glycerate. D-Glycerate + ATP <=> 2-Phospho-D-glycerate + ADP (R08572, EC 2.7.1.165). Catalysed by glycerate 2-kinase: Saro_3775.
2-Phospho-D-glycerate <=> Phosphoenolpyruvate. 2-Phospho-D-glycerate <=> Phosphoenolpyruvate + H2O (R00658, EC 4.2.1.11). Catalysed by enolase 1/2/3: Saro_2223.
2-Phospho-D-glycerate <=> 3-Phospho-D-glycerate (R01518, EC 5.4.2.11). Catalysed by 2,3-bisphosphoglycerate-dependent phosphoglycerate mutase: Saro_3265.
Ammonia <=> L-Glutamine. L-Glutamine + H2O <=> L-Glutamate + Ammonia (R00256, EC 3.5.1.2, 6.3.5.5). Catalysed by carbamoyl-phosphate synthase large subunit: Saro_2230; carbamoyl-phosphate synthase small subunit: Saro_2231; phosphoribosylformylglycinamidine synthase subunit PurQ / glutaminase: Saro_1032.
L-Proline <=> (S)-1-Pyrroline-5-carboxylate. L-Proline + NAD+ <=> (S)-1-Pyrroline-5-carboxylate + NADH + H+ (R01248, EC 1.5.1.2). Catalysed by pyrroline-5-carboxylate reductase: Saro_1142.
L-Proline <=> (S)-1-Pyrroline-5-carboxylate. L-Proline + NADP+ <=> (S)-1-Pyrroline-5-carboxylate + NADPH + H+ (R01251, EC 1.5.1.2). Catalysed by pyrroline-5-carboxylate reductase: Saro_1142.
L-Proline <=> (S)-1-Pyrroline-5-carboxylate. L-Proline + Quinone <=> (S)-1-Pyrroline-5-carboxylate + Hydroquinone (R01253, EC 1.5.5.2). Catalysed by RHH-type transcriptional regulator, proline utilization regulon repressor / proline dehydrogenase / delta 1-pyrroline-5-carboxylate dehydrogenase: Saro_0704.
ATP + Glycerol <=> ADP + sn-Glycerol 3-phosphate (R00847, EC 2.7.1.30). Catalysed by glycerol kinase: Saro_0084, Saro_2441.
Links D-Glyceraldehyde and D-Glycerate. D-Glyceraldehyde + NAD+ + H2O <=> D-Glycerate + NADH + H+ (R01752, EC 1.2.1.3). Catalysed by aldehyde dehydrogenase (NAD+): Saro_1104, Saro_1197, Saro_2599, Saro_2801, Saro_2938, Saro_3700.
CDP-diacylglycerol <=> Phosphatidylserine. CDP-diacylglycerol + L-Serine <=> CMP + Phosphatidylserine (R01800, EC 2.7.8.8). Catalysed by CDP-diacylglycerol---serine O-phosphatidyltransferase: Saro_1367.
Phosphatidylserine <=> Phosphatidylethanolamine. Phosphatidylserine <=> Phosphatidylethanolamine + CO2 (R02055, EC 4.1.1.65). Catalysed by phosphatidylserine decarboxylase: Saro_1366.
Phosphatidate <=> CDP-diacylglycerol. CTP + Phosphatidate <=> Diphosphate + CDP-diacylglycerol (R01799, EC 2.7.7.41). Catalysed by phosphatidate cytidylyltransferase: Saro_1374.
Phosphatidate <=> 1-Acyl-sn-glycerol 3-phosphate. Phosphatidate + CoA <=> 1-Acyl-sn-glycerol 3-phosphate + Acyl-CoA (R02241, EC 2.3.1.51). Catalysed by 1-acyl-sn-glycerol-3-phosphate acyltransferase: Saro_0698.
Phosphatidylcholine <=> 1,2-Diacyl-sn-glycerol. Phosphatidylcholine + H2O <=> 1,2-Diacyl-sn-glycerol + Choline phosphate (R01312, EC 3.1.4.3). Catalysed by phospholipase C: Saro_1552.
Phosphatidylethanolamine <=> 1,2-Diacyl-sn-glycerol. Phosphatidylethanolamine + H2O <=> 1,2-Diacyl-sn-glycerol + Ethanolamine phosphate (R02052, EC 3.1.4.3). Catalysed by phospholipase C: Saro_1552.

This pathway is Biosynthesis of secondary metabolites - Novosphingobium aromaticivorans.
KEGG pathway nar01110
